CoA synthesis in Alloscardovia omnicolens 1036 GVAG 103 587 17548 30 31
Subsystem of AGORA2 Alloscardovia omnicolens 1036 GVAG 103 587 17548 30 31, a genome-scale metabolic model of Alloscardovia omnicolens 1036 GVAG 103 587 17548 30 31, version 2.01. It holds 7 reactions and 6 genes.

1. acyl-carrier protein synthase, EC 2.7.8.7
   apoprotein + CoA => acyl carrier protein + H+ + adenosine 3,5-bismonophosphate(4-)  (cytosol)
   Genes: AC986_RS04265
   MetaNetX MNXR81542

2. 2 dehydropantoate 2 reductase, EC 1.1.1.169
   2-Dehydropantoate + H+ + NADPH <=> NADP+ + (R)-Pantoate  (cytosol)
   Genes: AC986_RS02370 or AC986_RS04135
   MetaNetX MNXR1788

3. Pantothenate Kinase, EC 2.7.1.33
   ATP + (R)-Pantothenate => D-4-Phosphopantothenate + ADP + H+  (cytosol)
   Genes: AC986_RS00190
   Rhea 16376; KEGG R03018; MetaNetX MNXR103050

4. Phosphopantothenate-Cysteine Ligase, EC 6.3.2.-, 6.3.2.5
   D-4-Phosphopantothenate + ATP + L-cysteine => N-((R)-4-Phosphopantothenoyl)-L-cysteine + AMP + H+ + Diphosphate  (cytosol)
   Rhea 25159; KEGG R04230; MetaNetX MNXR103120

5. Phosphopantothenoylcysteine Decarboxylase, EC 4.1.1.36
   N-((R)-4-Phosphopantothenoyl)-L-cysteine + H+ => CO2 + Pantetheine 4-phosphate  (cytosol)
   Rhea 16796; KEGG R03269; MetaNetX MNXR103098

6. Phosphopantetheine Adenylyltransferase (Ec 2.7.7.3)
   ATP + H+ + Pantetheine 4-phosphate => Dephospho-CoA + Diphosphate  (cytosol)
   Genes: AC986_RS02760
   MetaNetX MNXR4514

7. Dephospho Coenzyme A Kinase, EC 2.7.1.24
   ATP + Dephospho-CoA => ADP + CoA + H+  (cytosol)
   Genes: AC986_RS05975
   Rhea 18248; KEGG R00130; MetaNetX MNXR97762

Genes: AC986_RS04265, AC986_RS05975, AC986_RS02370, AC986_RS04135, AC986_RS00190, AC986_RS02760